44AHJD-like_phages_Staphylococcus_phage_SAP-2_SEED_model (sandialabs/RetSynth): genome-scale metabolic model of an organism or community that the file does not name
File 44AHJD-like_phages_Staphylococcus_phage_SAP-2.xml in the GitHub repository sandialabs/RetSynth.

The model has 430 reactions, 513 metabolites and 0 genes. Metabolites by compartment: cytosol_0 363, extracellular_0 150.
The model file names no subsystems; reactions are grouped by the subsystem or pathway that their identifiers have in BiGG, VMH, KEGG or MetaCyc, so a group may be only a fragment of its pathway.

Subsystems (reactions, genes):
- Reactions with no subsystem: 149, 0
- Transport: 76, 0
- Exchange and demand reactions: 75, 0
- Porphyrin and chlorophyll metabolism: 26, 0
- Ubiquinone and other terpenoid-quinone biosynthesis: 9, 0
- Purine metabolism: 6, 0
- Pyrimidine metabolism: 6, 0
- Amino sugar and nucleotide sugar metabolism: 6, 0
- Valine, leucine and isoleucine degradation: 4, 0
- Terpenoid backbone biosynthesis: 4, 0
- Glycine, serine and threonine metabolism: 4, 0
- Lysine biosynthesis: 3, 0
- Nicotinate and nicotinamide metabolism: 3, 0
- Glycerophospholipid metabolism: 3, 0
- Starch and sucrose metabolism: 3, 0
- One carbon pool by folate: 3, 0
- Peptidoglycan biosynthesis: 3, 0
- Fatty acid biosynthesis: 3, 0
- Glutathione metabolism: 3, 0
- Valine, leucine and isoleucine biosynthesis: 2, 0
- Vitamin B6 metabolism: 2, 0
- Nitrogen metabolism: 2, 0
- Sulfur metabolism: 2, 0
- Pantothenate and CoA biosynthesis: 2, 0
- Phenylalanine, tyrosine and tryptophan biosynthesis: 2, 0
- superpathway of chorismate metabolism: 2, 0
- Citrate cycle (TCA cycle): 2, 0
- Riboflavin metabolism: 2, 0
- Glycolysis / Gluconeogenesis: 2, 0
- D-Glutamine and D-glutamate metabolism: 2, 0
- Pyruvate metabolism: 2, 0
- Arginine and proline metabolism: 1, 0
- aminopropanol phosphate biosynthesis II: 1, 0
- Tropane, piperidine and pyridine alkaloid biosynthesis: 1, 0
- Lysine degradation: 1, 0
- Thiamine metabolism: 1, 0
- superpathway of fatty acid biosynthesis initiation (E. coli): 1, 0
- Synthesis and degradation of ketone bodies: 1, 0
- Butanoate metabolism: 1, 0
- Cysteine and methionine metabolism: 1, 0
- L-leucine degradation I: 1, 0
- Fatty Acid Degradation: 1, 0
- poly(ribitol phosphate) wall teichoic acid biosynthesis I (B. subtilis): 1, 0
- L-isoleucine degradation I: 1, 0
- enterobacterial common antigen biosynthesis: 1, 0
- Phenylalanine metabolism: 1, 0
- D-Alanine metabolism: 1, 0
- trehalose biosynthesis I: 1, 0

Biomass reaction GramPositiveBiomass auto biomass: 0.00180606 Stearoyllipoteichoic acid (n=24), linked, glucose substituted + 0.00858713 Dianteisoheptadecanoylphosphatidylglycerol + 0.00793966 FAD + 0.00793966 2-Demethylmenaquinone 8 + 0.270429 L-Isoleucine + 0.409331 Glycine + 0.00858713 Diisoheptadecanoylphosphatidylethanolamine + 0.00793966 NADP + 0.267561 L-Alanine + Protein biosynthesis + 0.056954 L-Cysteine + 0.00858713 Diisoheptadecanoylphosphatidylglycerol + 0.00793966 Zn2+ + 37.16 H2O + 0.00180606 Anteisoheptadecanoyllipoteichoic acid (n=24), linked, unsubstituted + 0.113498 L-Methionine + 0.176189 L-Phenylalanine + 0.00777996 dGTP + 0.00180606 Peptidoglycan polymer (n subunits) + 0.11104 L-Tyrosine + 0.00793966 CoA + 0.00858713 Dianteisoheptadecanoylphosphatidylethanolamine + 0.00793966 Siroheme + 0.0424026 GTP + 0.00793966 Cl- + 0.00793966 5-Methyltetrahydrofolate + 0.161028 L-Proline + 0.0282247 UTP + 0.00793966 Tetrahydrofolate + 0.00793966 Cu2+ + 0.307716 L-Valine + 0.00858713 Stearoylcardiolipin (B. subtilis) + 0.00180606 Isoheptadecanoyllipoteichoic acid (n=24), linked, glucose substituted + 0.00793966 10-Formyltetrahydrofolate + 0.00180606 glycerol teichoic acid (n=45), linked, glucose substituted + 0.00180606 Isoheptadecanoyllipoteichoic acid (n=24), linked, D-alanine substituted + 0.34746 L-Leucine + 0.00793966 Spermidine + 0.00793966 Mn2+ + 0.00180606 Anteisoheptadecanoyllipoteichoic acid (n=24), linked, glucose substituted + 0.00793966 Mg + 0.148326 L-Aspartate + 0.186842 L-Threonine + 0.323695 L-Lysine + 0.00793966 Putrescine + 0.00793966 Sulfate + 0.00858713 Phosphatidylglycerol dioctadecanoyl + 0.00858713 Isoheptadecanoylcardiolipin (B. subtilis) + 0.0819482 L-Histidine + 0.0544956 L-Tryptophan + RNA transcription + 0.00793966 TPP + 0.148326 L-Asparagine + 0.00180606 Bactoprenyl diphosphate + 0.216753 L-Serine + 0.261005 L-Glutamine + DNA replication + 0.00180606 Anteisoheptadecanoyllipoteichoic acid (n=24), linked, D-alanine substituted + 0.00180606 Stearoyllipoteichoic acid (n=24), linked, D-alanine substituted + 0.00793966 Riboflavin + 0.00180606 Isoheptadecanoyllipoteichoic acid (n=24), linked, N-acetyl-D-glucosamine + 0.00793966 Ca2+ + 0.00777996 dCTP + 0.00793966 Fe2+ + 0.00180606 Stearoyllipoteichoic acid (n=24), linked, N-acetyl-D-glucosamine + 0.00858713 Anteisoheptadecanoylcardiolipin (B. subtilis) + 0.00793966 GSH + 0.00180606 Stearoyllipoteichoic acid (n=24), linked, unsubstituted + 0.00793966 Pyridoxal phosphate + 0.00793966 NAD + 0.00180606 tcam + 0.00793966 Calomide + 0.00793966 Menaquinone 8 + 0.0190993 TTP + 0.00793966 Co2+ + 0.00793966 K+ + 0.0190993 dATP + 0.00793966 Ubiquinone-8 + 0.00180606 glycerol teichoic acid (n=45), linked, D-ala substituted + 41.2914 ATP + 0.00793966 fe3 + 0.00793966 ACP + 0.00793966 S-Adenosyl-L-methionine + 0.0261242 CTP + 0.00180606 Anteisoheptadecanoyllipoteichoic acid (n=24), linked, N-acetyl-D-glucosamine + 0.00858713 phosphatidylethanolamine dioctadecanoyl + 0.193398 L-Arginine + 0.00180606 glycerol teichoic acid (n=45), linked, unsubstituted + 0.00793966 Heme + 0.00180606 Isoheptadecanoyllipoteichoic acid (n=24), linked, unsubstituted + 0.261005 L-Glutamate => 41.257 ADP + 0.00722423 Peptidoglycan polymer (n-1 subunits) + 0.00793966 Dimethylbenzimidazole + 41.257 H+ + 0.00793966 Cobinamide + 0.00793966 apo-ACP + Biomass + 0.184905 PPi + 41.2491 Phosphate